A KEGG organism pathway
Organism: Lysinibacillus sp. 2017 (Prokaryotes > Bacteria > Bacilli > Lysinibacillus)
The steps and any description are KEGG's general ones. This genome's genes are matched to them by orthology.

Reactions
L-Aspartate => 4-Phospho-L-aspartate. ATP + L-Aspartate <=> ADP + 4-Phospho-L-aspartate (R00480, EC 2.7.2.4). Catalysed by aspartate kinase: DCE79_06635.
Pyruvate + L-Aspartate 4-semialdehyde => (2S,4S)-4-Hydroxy-2,3,4,5-tetrahydrodipicolinate. L-Aspartate 4-semialdehyde + Pyruvate <=> (2S,4S)-4-Hydroxy-2,3,4,5-tetrahydrodipicolinate + H2O (R10147, EC 4.3.3.7). Catalysed by 4-hydroxy-tetrahydrodipicolinate synthase: DCE79_04675.
(2S,4S)-4-Hydroxy-2,3,4,5-tetrahydrodipicolinate => 2,3,4,5-Tetrahydrodipicolinate. 2,3,4,5-Tetrahydrodipicolinate + NAD+ + H2O <=> (2S,4S)-4-Hydroxy-2,3,4,5-tetrahydrodipicolinate + NADH + H+ (R04198, EC 1.17.1.8). Catalysed by 4-hydroxy-tetrahydrodipicolinate reductase: DCE79_06155.
(2S,4S)-4-Hydroxy-2,3,4,5-tetrahydrodipicolinate => 2,3,4,5-Tetrahydrodipicolinate. 2,3,4,5-Tetrahydrodipicolinate + NADP+ + H2O <=> (2S,4S)-4-Hydroxy-2,3,4,5-tetrahydrodipicolinate + NADPH + H+ (R04199, EC 1.17.1.8). Catalysed by 4-hydroxy-tetrahydrodipicolinate reductase: DCE79_06155.

Other genes on the map
DCE79_04670: aspartate-semialdehyde dehydrogenase [K00133; EC 1.2.1.11]

This pathway is Monobactam biosynthesis - Lysinibacillus sp. 2017.
KEGG pathway lyz00261
Class: Metabolism > Biosynthesis of other secondary metabolites
